KBase model GCF_000025225.2: Reactions with no subsystem (part 1 of 2)
Organism: Mageeibacillus indolicus UPII9-5
194 reactions and 132 genes.

reaction | equation | compartment | EC | gene rule | PMID
FACOAL160(ISO) | ATP + CoA + fa6 => PPi + AMP + fa6coa | cytosol | 6.2.1.3 | HMPREF0868_RS02855 and HMPREF0868_RS05405 and HMPREF0868_RS07130 and HMPREF0868_RS06285 and HMPREF0868_RS06810 | -
isohexadecanoyl-1-acylglycerol-3-phosphate O-acyltransferase | fa6coa + 1-isohexadecanoyl-sn-glycerol 3-phosphate => CoA + H+ + 1,2-diisohexadecanoyl-sn-glycerol 3-phosphate | cytosol | 2.3.1.51 | HMPREF0868_RS03235 | -
isohexadecanoyl-phosphatidate cytidylyltransferase | CTP + 1,2-diisohexadecanoyl-sn-glycerol 3-phosphate <=> PPi + H+ + CDP-1,2-diisohexadecanoylglycerol | cytosol | 2.7.7.41 | HMPREF0868_RS07915 | -
isohexadecanoyl-CDPdiacylglycerol-serine O-phosphatidyltransferase | L-Serine + CDP-1,2-diisohexadecanoylglycerol => CMP + 2 H+ + Diisohexadecanoylphosphatidylserine | cytosol | 2.7.8.8 | HMPREF0868_RS04605 | -
isohexadecanoyl-phosphatidylserine decarboxylase | 2 H+ + Diisohexadecanoylphosphatidylserine <=> CO2 + Diisohexadecanoylphosphatidylethanolamine | cytosol | 4.1.1.65 | HMPREF0868_RS04600 | -
isohexadecanoyl-CDPdiacylglycerol:sn-glycerol-3-phosphate 3-phosphatidyltransferase | Glycerol-3-phosphate + CDP-1,2-diisohexadecanoylglycerol <=> CMP + Diisohexadecanoylphosphatidylglycerophosphate | cytosol | 2.7.8.5 | HMPREF0868_RS05185 and HMPREF0868_RS02835 | -
DNA replication | => DNA replication | cytosol | - | HMPREF0868_RS04870 and HMPREF0868_RS00030 and HMPREF0868_RS03575 and HMPREF0868_RS05030 and HMPREF0868_RS00010 and HMPREF0868_RS07885 and HMPREF0868_RS03225 and HMPREF0868_RS03745 and HMPREF0868_RS03570 and HMPREF0868_RS00015 and HMPREF0868_RS03220 and HMPREF0868_RS05815 and HMPREF0868_RS03750 and HMPREF0868_RS04075 and HMPREF0868_RS05135 and HMPREF0868_RS02075 and HMPREF0868_RS05260 and HMPREF0868_RS01630 | -
GramPositiveBiomass auto biomass | 41.2914 ATP + 0.00793966 NAD + 0.00793966 NADP + 0.00793966 CoA + 0.00793966 FAD + 0.00793966 Pyridoxal phosphate + 0.00793966 S-Adenosyl-L-methionine + 0.261005 L-Glutamate + 0.00793966 Heme + 0.00793966 Mn2+ + 0.409331 Glycine + 0.00793966 Zn2+ + 0.267561 L-Alanine + 0.0424026 GTP + 0.323695 L-Lysine + 0.148326 L-Aspartate + 0.00793966 GSH + 0.00793966 Sulfate + 0.193398 L-Arginine + 0.0261242 CTP + 0.261005 L-Glutamine + 0.216753 L-Serine + 0.00793966 TPP + 0.00793966 Cu2+ + 0.113498 L-Methionine + 0.0282247 UTP + 0.00793966 Ca2+ + 0.0544956 L-Tryptophan + 0.176189 L-Phenylalanine + 41.257 H+ + 0.11104 L-Tyrosine + 0.056954 L-Cysteine + 0.00793966 Tetrahydrofolate + 0.00793966 Cl- + 0.34746 L-Leucine + 0.0149962 dATP + 0.00793966 Putrescine + 0.0819482 L-Histidine + 0.161028 L-Proline + 0.148326 L-Asparagine + 0.00793966 Co2+ + 0.307716 L-Valine + 0.186842 L-Threonine + 0.00793966 Calomide + 0.00793966 10-Formyltetrahydrofolate + 0.00793966 K+ + 0.00793966 Riboflavin + 0.0118787 dGTP + 0.00793966 Mg + 0.00793966 Spermidine + 0.270429 L-Isoleucine + 0.00793966 5-Methyltetrahydrofolate + 0.0118787 dCTP + 0.0149962 TTP + 0.00793966 Siroheme + 0.00180606 Bactoprenyl diphosphate + 0.00793966 Fe2+ + 0.00793966 fe3 + 0.00180606 tcam + 0.00793966 ACP + 0.00793966 2-Demethylmenaquinone 8 + 0.00793966 Menaquinone 8 + 0.00858713 phosphatidylethanolamine dioctadecanoyl + 0.00858713 Phosphatidylglycerol dioctadecanoyl + 0.00793966 Ubiquinone-8 + 0.00180606 Peptidoglycan polymer (n subunits) + 0.00180606 glycerol teichoic acid (n=45), linked, unsubstituted + 0.00180606 glycerol teichoic acid (n=45), linked, D-ala substituted + 0.00180606 glycerol teichoic acid (n=45), linked, glucose substituted + 0.00858713 Diisoheptadecanoylphosphatidylethanolamine + 0.00858713 Dianteisoheptadecanoylphosphatidylethanolamine + 0.00858713 Diisoheptadecanoylphosphatidylglycerol + 0.00858713 Dianteisoheptadecanoylphosphatidylglycerol + 0.00180606 Stearoyllipoteichoic acid (n=24), linked, unsubstituted + 0.00180606 Isoheptadecanoyllipoteichoic acid (n=24), linked, unsubstituted + 0.00180606 Anteisoheptadecanoyllipoteichoic acid (n=24), linked, unsubstituted + 0.00180606 Stearoyllipoteichoic acid (n=24), linked, glucose substituted + 0.00180606 Isoheptadecanoyllipoteichoic acid (n=24), linked, glucose substituted + 0.00180606 Anteisoheptadecanoyllipoteichoic acid (n=24), linked, glucose substituted + 0.00180606 Stearoyllipoteichoic acid (n=24), linked, N-acetyl-D-glucosamine + 0.00180606 Isoheptadecanoyllipoteichoic acid (n=24), linked, N-acetyl-D-glucosamine + 0.00180606 Anteisoheptadecanoyllipoteichoic acid (n=24), linked, N-acetyl-D-glucosamine + 0.00180606 Stearoyllipoteichoic acid (n=24), linked, D-alanine substituted + 0.00180606 Isoheptadecanoyllipoteichoic acid (n=24), linked, D-alanine substituted + 0.00180606 Anteisoheptadecanoyllipoteichoic acid (n=24), linked, D-alanine substituted + 0.00858713 Stearoylcardiolipin (B. subtilis) + 0.00858713 Isoheptadecanoylcardiolipin (B. subtilis) + 0.00858713 Anteisoheptadecanoylcardiolipin (B. subtilis) + Protein biosynthesis + DNA replication + RNA transcription => 45.354 H2O + 41.257 ADP + 41.2491 Phosphate + 0.184896 PPi + 0.00793966 Dimethylbenzimidazole + 0.00793966 Cobinamide + Biomass + 0.00793966 apo-ACP + 0.00722423 Peptidoglycan polymer (n-1 subunits) | cytosol | - | - | -
Peptidoglycan subunit synthesis | Undecaprenyl-diphospho-N-acetylmuramoyl--N-acetylglucosamine-L-ala-D-glu-meso-2-6-diaminopimeloyl-D-ala-D-ala + Peptidoglycan polymer (n-1 subunits) <=> Bactoprenyl diphosphate + Peptidoglycan polymer (n subunits) | cytosol | - | HMPREF0868_RS00280 | -
Teichoic acid (D-alanine substituted) export | Prenol-45n teichoic acid-alanine substituted + Peptidoglycan polymer (n-1 subunits) => H+ + Undecaprenylphosphate + glycerol teichoic acid (n=45), linked, D-ala substituted | cytosol | 3.6.3.40 | - | -
Teichoic acid (glucose substituted) export | Prenol-45n teichoic acid-glucose substituted + Peptidoglycan polymer (n-1 subunits) => H+ + Undecaprenylphosphate + glycerol teichoic acid (n=45), linked, glucose substituted | cytosol | 3.6.3.40 | - | -
Teichoic acid (unsubstituted) export | Prenol-45n teichoic acid + Peptidoglycan polymer (n-1 subunits) => H+ + Undecaprenylphosphate + glycerol teichoic acid (n=45), linked, unsubstituted | cytosol | 3.6.3.40 | - | -
aminopeptidase | H2O + gly-asp-L <=> Glycine + L-Aspartate | cytosol | 3.4.13.18 | HMPREF0868_RS01025 or HMPREF0868_RS03595 or HMPREF0868_RS05470 | -
Gly-Phe aminopeptidase | H2O + Gly-Phe <=> Glycine + L-Phenylalanine | cytosol | 3.4.11.2 | HMPREF0868_RS01025 or HMPREF0868_RS03595 or HMPREF0868_RS05470 | -
aminopeptidase | H2O + L-alanylglycine <=> Glycine + L-Alanine | cytosol | 3.4.13.18 | HMPREF0868_RS01025 or HMPREF0868_RS03595 or HMPREF0868_RS05470 | -
Gly-Try aminopeptidase | H2O + Gly-Tyr <=> Glycine + L-Tyrosine | cytosol | 3.4.11.2 | HMPREF0868_RS01025 or HMPREF0868_RS03595 or HMPREF0868_RS05470 | -
aminopeptidase | H2O + Gly-Gln <=> Glycine + L-Glutamine | cytosol | 3.4.13.18 | HMPREF0868_RS01025 or HMPREF0868_RS03595 or HMPREF0868_RS05470 | -
Gly-Cys aminopeptidase | H2O + Gly-Cys <=> Glycine + L-Cysteine | cytosol | 3.4.11.2 | HMPREF0868_RS01025 or HMPREF0868_RS03595 or HMPREF0868_RS05470 | -
methionyl aminopeptidase | H2O + gly-glu-L <=> L-Glutamate + Glycine | cytosol | - | HMPREF0868_RS01025 or HMPREF0868_RS03595 or HMPREF0868_RS05470 | -
10-Formyltetrahydrofolate:L-glutamate ligase (ADP-forming) | ATP + L-Glutamate + 10-Formyltetrahydrofolate => ADP + Phosphate + H+ + 10-Formyl-THF-L-glutamate | cytosol | 6.3.2.12, 6.3.2.17 | HMPREF0868_RS08010 | -
methionyl aminopeptidase | H2O + ala-L-glu-L <=> L-Glutamate + L-Alanine | cytosol | - | HMPREF0868_RS01025 or HMPREF0868_RS03595 or HMPREF0868_RS05470 | -
4-Hydroxy-L-glutamate:2-oxoglutarate aminotransferase | 2-Oxoglutarate + 4-Hydroxy-L-glutamate <=> L-Glutamate + 4-Hydroxy-2-oxoglutarate | cytosol | 2.6.1.23 | HMPREF0868_RS07140 and HMPREF0868_RS06050 and HMPREF0868_RS05465 and HMPREF0868_RS04420 and HMPREF0868_RS06845 | -
methionyl aminopeptidase | H2O + ala-L-Thr-L <=> L-Alanine + L-Threonine | cytosol | - | HMPREF0868_RS01025 or HMPREF0868_RS03595 or HMPREF0868_RS05470 | -
aminopeptidase | H2O + Ala-Gln <=> L-Alanine + L-Glutamine | cytosol | 3.4.13.18 | HMPREF0868_RS01025 or HMPREF0868_RS03595 or HMPREF0868_RS05470 | -
aminopeptidase | H2O + ala-L-asp-L <=> L-Alanine + L-Aspartate | cytosol | 3.4.13.18 | HMPREF0868_RS01025 or HMPREF0868_RS03595 or HMPREF0868_RS05470 | -
aminopeptidase | H2O + Ala-His <=> L-Alanine + L-Histidine | cytosol | 3.4.13.18 | HMPREF0868_RS01025 or HMPREF0868_RS03595 or HMPREF0868_RS05470 | -
methionyl aminopeptidase | H2O + H+ + met-L-ala-L <=> L-Alanine + L-Methionine | cytosol | - | HMPREF0868_RS01025 or HMPREF0868_RS03595 or HMPREF0868_RS05470 | -
aminopeptidase | H2O + Gly-Met <=> Glycine + L-Methionine | cytosol | 3.4.13.18 | HMPREF0868_RS01025 or HMPREF0868_RS03595 or HMPREF0868_RS05470 | -
Gly-Leu aminopeptidase | H2O + Gly-Leu <=> Glycine + L-Leucine | cytosol | 3.4.11.2 | HMPREF0868_RS01025 or HMPREF0868_RS03595 or HMPREF0868_RS05470 | -
methionyl aminopeptidase | H2O + gly-asn-L <=> Glycine + L-Asparagine | cytosol | - | HMPREF0868_RS01025 or HMPREF0868_RS03595 or HMPREF0868_RS05470 | -
8-methyl-3-oxo-nonanoyl-ACP:NADP+ oxidoreductase | NADPH + H+ + 8-methyl-3-oxo-nonanoyl-ACP <=> NADP + 8-methyl-3-hydroxy-nonanoyl-ACP | cytosol | 1.1.1.0 | HMPREF0868_RS02360 and HMPREF0868_RS04015 | -
NAD kinase (dTTP) | NAD + TTP <=> NADP + H+ + dTDP | cytosol | 2.7.1.23 | HMPREF0868_RS02350 | -
methionyl aminopeptidase | H2O + gly-pro-L => Glycine + L-Proline | cytosol | - | HMPREF0868_RS01025 or HMPREF0868_RS03595 or HMPREF0868_RS05470 | -
(S)-2-methylbutanoyl-CoA:oxygen 2,3-oxidoreductase | O2 + 2 2-Methylbutyryl-CoA <=> 2 H2O + 2 Tiglyl-CoA | cytosol | 1.3.99.2 | HMPREF0868_RS05400 | -
FACOAL150(anteiso) | ATP + CoA + fa4 => PPi + AMP + fa4coa | cytosol | 6.2.1.3 | HMPREF0868_RS02855 and HMPREF0868_RS05405 and HMPREF0868_RS07130 and HMPREF0868_RS06285 and HMPREF0868_RS06810 | -
anteisopentadecanoyl-1-acylglycerol-3-phosphate O-acyltransferase | fa4coa + 1-anteisopentadecanoyl-sn-glycerol 3-phosphate => CoA + H+ + 1,2-dianteisopentadecanoyl-sn-glycerol 3-phosphate | cytosol | 2.3.1.51 | HMPREF0868_RS03235 | -
anteisopentadecanoyl-phosphatidate cytidylyltransferase | CTP + 1,2-dianteisopentadecanoyl-sn-glycerol 3-phosphate <=> PPi + H+ + CDP-1,2-dianteisopentadecanoylglycerol | cytosol | 2.7.7.41 | HMPREF0868_RS07915 | -
anteisopentadecanoyl-CDPdiacylglycerol-serine O-phosphatidyltransferase | L-Serine + CDP-1,2-dianteisopentadecanoylglycerol => CMP + 2 H+ + Dianteisopentadecanoylphosphatidylserine | cytosol | 2.7.8.8 | HMPREF0868_RS04605 | -
anteisopentadecanoyl-phosphatidylserine decarboxylase | 2 H+ + Dianteisopentadecanoylphosphatidylserine <=> CO2 + Dianteisopentadecanoylphosphatidylethanolamine | cytosol | 4.1.1.65 | HMPREF0868_RS04600 | -
anteisopentadecanoyl-CDPdiacylglycerol:sn-glycerol-3-phosphate 3-phosphatidyltransferase | Glycerol-3-phosphate + CDP-1,2-dianteisopentadecanoylglycerol <=> CMP + Dianteisopentadecanoylphosphatidylglycerophosphate | cytosol | 2.7.8.5 | HMPREF0868_RS05185 and HMPREF0868_RS02835 | -
3-Hydroxyoctodecanoyl-ACP:NADP+ oxidoreductase | NADPH + H+ + 3-Oxooctodecanoyl-ACP <=> NADP + 3-Hydroxyoctodecanoyl-ACP | cytosol | 1.1.1.0 | HMPREF0868_RS02360 and HMPREF0868_RS04015 | -
pyruvate ferredoxin oxidoreductase | CO2 + Acetyl-CoA + H+ + Reducedferredoxin <=> CoA + Pyruvate + Oxidizedferredoxin | cytosol | 1.2.7.1 | HMPREF0868_RS05295 | -
stearoyl-1-acylglycerol-3-phosphate O-acyltransferase | H+ + strcoa + 1-octadecanoyl-sn-glycerol 3-phosphate => CoA + 1,2-dioctadecanoyl-sn-glycerol 3-phosphate | cytosol | 2.3.1.51 | HMPREF0868_RS03235 | -
4-methyl-3-oxo-pentanoyl-ACP:NADP+ oxidoreductase | NADPH + H+ + 4-methyl-3-oxo-pentanoyl-ACP <=> NADP + 4-methyl-3-hydroxy-pentanoyl-ACP | cytosol | 1.1.1.0 | HMPREF0868_RS02360 and HMPREF0868_RS04015 | -
10-methyl-3-oxo-undecanoyl-ACP:NADP+ oxidoreductase | NADPH + H+ + 10-methyl-3-oxo-undecanoyl-ACP <=> NADP + 10-methyl-3-hydroxy-undecanoyl-ACP | cytosol | 1.1.1.0 | HMPREF0868_RS02360 and HMPREF0868_RS04015 | -
guanylate kinase (GMP:dATP) | H+ + dATP + GMP <=> GDP + dADP | cytosol | - | HMPREF0868_RS01180 | -
RNA transcription | => RNA transcription | cytosol | - | HMPREF0868_RS01055 and HMPREF0868_RS02635 and HMPREF0868_RS05140 and HMPREF0868_RS07715 and HMPREF0868_RS04070 and HMPREF0868_RS07230 and HMPREF0868_RS02105 and HMPREF0868_RS06975 | -
aminopeptidase | H2O + Ala-Leu => L-Alanine + L-Leucine | cytosol | 3.4.13.18 | HMPREF0868_RS01025 or HMPREF0868_RS03595 or HMPREF0868_RS05470 | -
FACOAL170(anteiso) | ATP + CoA + fa12 => PPi + AMP + fa12coa | cytosol | 6.2.1.3 | HMPREF0868_RS02855 and HMPREF0868_RS05405 and HMPREF0868_RS07130 and HMPREF0868_RS06285 and HMPREF0868_RS06810 | -
anteisoheptadecanoyl-1-acylglycerol-3-phosphate O-acyltransferase | fa12coa + 1-anteisoheptadecanoyl-sn-glycerol 3-phosphate => CoA + H+ + 1,2-dianteisoheptadecanoyl-sn-glycerol 3-phosphate | cytosol | 2.3.1.51 | HMPREF0868_RS03235 | -
anteisoheptadecanoyl-phosphatidate cytidylyltransferase | CTP + 1,2-dianteisoheptadecanoyl-sn-glycerol 3-phosphate <=> PPi + H+ + CDP-1,2-dianteisoheptadecanoylglycerol | cytosol | 2.7.7.41 | HMPREF0868_RS07915 | -
anteisoheptadecanoyl-CDPdiacylglycerol-serine O-phosphatidyltransferase | L-Serine + CDP-1,2-dianteisoheptadecanoylglycerol => CMP + 2 H+ + Dianteisoheptadecanoylphosphatidylserine | cytosol | 2.7.8.8 | HMPREF0868_RS04605 | -
anteisoheptadecanoyl-phosphatidylserine decarboxylase | 2 H+ + Dianteisoheptadecanoylphosphatidylserine <=> CO2 + Dianteisoheptadecanoylphosphatidylethanolamine | cytosol | 4.1.1.65 | HMPREF0868_RS04600 | -
anteisoheptadecanoyl-CDPdiacylglycerol:sn-glycerol-3-phosphate 3-phosphatidyltransferase | Glycerol-3-phosphate + CDP-1,2-dianteisoheptadecanoylglycerol <=> CMP + Dianteisoheptadecanoylphosphatidylglycerophosphate | cytosol | 2.7.8.5 | HMPREF0868_RS05185 and HMPREF0868_RS02835 | -
anteisoheptadecanoyl-Phosphatidylglycerophosphate phosphohydrolase | H2O + Dianteisoheptadecanoylphosphatidylglycerophosphate => Phosphate + H+ + Dianteisoheptadecanoylphosphatidylglycerol | cytosol | 3.1.3.27 | - | -
anteisoheptadecanoyl-cardiolipin synthase | 2 Dianteisoheptadecanoylphosphatidylglycerol => Glycerol + Anteisoheptadecanoylcardiolipin (B. subtilis) | cytosol | - | - | -
anteisoheptadecanoyl-Diacylglycerol kinase | ADP + 1,2-dianteisoheptadecanoyl-sn-glycerol 3-phosphate => ATP + 1,2-Dianteisoheptadecanoyl-sn-glycerol | cytosol | 2.7.1.107 | - | -
anteisoheptadecanoyl-UDP-glucosyltransferase (monoglucosyl) | UDP-glucose + 1,2-Dianteisoheptadecanoyl-sn-glycerol => UDP + Monoglucosyl-1,2 dianteisoheptadecanoylglycerol | cytosol | - | - | -
anteisoheptadecanoyl-UDP-glucosyltransferase (diglucosyl) | UDP-glucose + Monoglucosyl-1,2 dianteisoheptadecanoylglycerol => UDP + Diglucosyl-1,2 dianteisoheptadecanoylglycerol | cytosol | - | - | -
anteisoheptadecanoyl-lipoteichoic acid synthesis (n=24), linked, unsubstituted | 24 CDPglycerol + Diglucosyl-1,2 dianteisoheptadecanoylglycerol => 24 CMP + 24 H+ + Anteisoheptadecanoyllipoteichoic acid (n=24), linked, unsubstituted | cytosol | 2.7.8.12 | - | -
anteisoheptadecanoyl-lipoteichoic acid synthesis (n=24), linked, N-acetylglucosamine substituted | 24 UDP-N-acetylglucosamine + Anteisoheptadecanoyllipoteichoic acid (n=24), linked, unsubstituted => 24 UDP + Anteisoheptadecanoyllipoteichoic acid (n=24), linked, N-acetyl-D-glucosamine | cytosol | 2.7.8.- | - | -
anteisoheptadecanoyl-lipoteichoic acid synthesis (n=24), unlinked, D-alanine substituted | 24 ATP + 24 D-Alanine + Anteisoheptadecanoyllipoteichoic acid (n=24), linked, unsubstituted => 24 PPi + 24 AMP + 48 H+ + Anteisoheptadecanoyllipoteichoic acid (n=24), linked, D-alanine substituted | cytosol | - | - | -
anteisoheptadecanoyl-lipoteichoic acid synthesis (n=24), linked, glucose substituted | 24 UDP-glucose + Anteisoheptadecanoyllipoteichoic acid (n=24), linked, unsubstituted => 24 UDP + Anteisoheptadecanoyllipoteichoic acid (n=24), linked, glucose substituted | cytosol | 2.4.1.52 | - | -
anteisoheptadecanoyl-glycerol-3-phosphate O-acyltransferase | Glycerol-3-phosphate + fa12coa => CoA + 1-anteisoheptadecanoyl-sn-glycerol 3-phosphate | cytosol | 2.3.1.15 | - | -
Protein biosynthesis | => Protein biosynthesis | cytosol | - | HMPREF0868_RS04565 and HMPREF0868_RS00955 and HMPREF0868_RS03890 and HMPREF0868_RS02270 and HMPREF0868_RS04675 and HMPREF0868_RS00970 and HMPREF0868_RS03900 and HMPREF0868_RS06000 and HMPREF0868_RS03760 and HMPREF0868_RS00935 and HMPREF0868_RS02620 and HMPREF0868_RS01625 and HMPREF0868_RS02150 and HMPREF0868_RS03410 and HMPREF0868_RS04050 and HMPREF0868_RS00960 and HMPREF0868_RS05480 and HMPREF0868_RS05240 and HMPREF0868_RS02990 and HMPREF0868_RS04045 and HMPREF0868_RS02160 and HMPREF0868_RS00940 and HMPREF0868_RS04915 and HMPREF0868_RS02215 and HMPREF0868_RS01060 and HMPREF0868_RS00915 and HMPREF0868_RS01955 and HMPREF0868_RS00925 and HMPREF0868_RS00980 and HMPREF0868_RS04925 and HMPREF0868_RS01005 and HMPREF0868_RS02155 and HMPREF0868_RS02640 and HMPREF0868_RS01090 and HMPREF0868_RS03415 and HMPREF0868_RS01000 and HMPREF0868_RS03960 and HMPREF0868_RS03700 and HMPREF0868_RS00965 and HMPREF0868_RS04765 and HMPREF0868_RS00975 and HMPREF0868_RS01565 and HMPREF0868_RS05115 and HMPREF0868_RS05635 and HMPREF0868_RS03675 and HMPREF0868_RS00990 and HMPREF0868_RS03210 and HMPREF0868_RS01930 and HMPREF0868_RS01920 and HMPREF0868_RS02130 and HMPREF0868_RS00985 and HMPREF0868_RS00995 and HMPREF0868_RS01860 and HMPREF0868_RS04760 and HMPREF0868_RS01045 and HMPREF0868_RS00910 and HMPREF0868_RS02265 and HMPREF0868_RS00930 and HMPREF0868_RS01635 and HMPREF0868_RS04450 and HMPREF0868_RS00945 and HMPREF0868_RS01040 and HMPREF0868_RS00950 and HMPREF0868_RS02985 and HMPREF0868_RS01840 and HMPREF0868_RS01960 and HMPREF0868_RS01050 and HMPREF0868_RS00920 and HMPREF0868_RS01545 and HMPREF0868_RS01010 | -
14-methyl-3-oxo-pentadecanoyl-ACP:NADP+ oxidoreductase | NADPH + H+ + 14-methyl-3-oxo-pentadecanoyl-ACP <=> NADP + 14-methyl-3-hydroxy-pentadecanoyl-ACP | cytosol | 1.1.1.0 | HMPREF0868_RS02360 and HMPREF0868_RS04015 | -
NADH:hydrogen-peroxide oxidoreductase | NADH + H2O2 + H+ => 2 H2O + NAD | cytosol | 1.11.1.1 | HMPREF0868_RS02580 | -
rxn04132 | H2O + 5-Hydroxyisourate => CO2 + H+ + (R)-Allantoin | cytosol | - | - | -
ATP:5-dehydro-2-deoxy-D-gluconate 6-phosphotransferase | ATP + DKH <=> ADP + H+ + DKHP | cytosol | - | HMPREF0868_RS00380 | -
FACOAL140(ISO) | ATP + CoA + fa1 => PPi + AMP + fa1coa | cytosol | 6.2.1.3 | HMPREF0868_RS02855 and HMPREF0868_RS05405 and HMPREF0868_RS07130 and HMPREF0868_RS06285 and HMPREF0868_RS06810 | -
isotetradecanoyl-1-acylglycerol-3-phosphate O-acyltransferase | fa1coa + 1-isotetradecanoyl-sn-glycerol 3-phosphate => CoA + H+ + 1,2-diisotetradecanoyl-sn-glycerol 3-phosphate | cytosol | 2.3.1.51 | HMPREF0868_RS03235 | -
isotetradecanoyl-phosphatidate cytidylyltransferase | CTP + 1,2-diisotetradecanoyl-sn-glycerol 3-phosphate <=> PPi + H+ + CDP-1,2-diisotetradecanoylglycerol | cytosol | 2.7.7.41 | HMPREF0868_RS07915 | -
isotetradecanoyl-CDPdiacylglycerol-serine O-phosphatidyltransferase | L-Serine + CDP-1,2-diisotetradecanoylglycerol => CMP + 2 H+ + Diisotetradecanoylphosphatidylserine | cytosol | 2.7.8.8 | HMPREF0868_RS04605 | -
isotetradecanoyl-phosphatidylserine decarboxylase | 2 H+ + Diisotetradecanoylphosphatidylserine <=> CO2 + Diisotetradecanoylphosphatidylethanolamine | cytosol | 4.1.1.65 | HMPREF0868_RS04600 | -
isotetradecanoyl-CDPdiacylglycerol:sn-glycerol-3-phosphate 3-phosphatidyltransferase | Glycerol-3-phosphate + CDP-1,2-diisotetradecanoylglycerol <=> CMP + Diisotetradecanoylphosphatidylglycerophosphate | cytosol | 2.7.8.5 | HMPREF0868_RS05185 and HMPREF0868_RS02835 | -
beta-glucosidase (methyl-alpha-D-glucoside) | H2O + alpha-Methyl-D-glucoside <=> D-Glucose + Methanol | cytosol | 3.2.1.21 | HMPREF0868_RS06660 and HMPREF0868_RS06665 | -
D-glucose aldose-ketose-isomerase | D-Glucose <=> D-Fructose | cytosol | 5.3.1.5 | HMPREF0868_RS06835 | -
ATP:D-fructose 6-phosphotransferase | ATP + D-Fructose <=> ADP + H+ + D-fructose-6-phosphate | cytosol | 2.7.1.1, 2.7.1.4 | HMPREF0868_RS04325 | -
D-glucose-6-phosphate aldose-ketose-isomerase | D-glucose-6-phosphate <=> D-fructose-6-phosphate | cytosol | 5.3.1.9 | HMPREF0868_RS04260 | -
beta-glucosidase | H2O + beta-Methylglucoside <=> D-Glucose + Methanol | cytosol | 3.2.1.21 | HMPREF0868_RS06660 and HMPREF0868_RS06665 | -
FACOAL170(ISO) | ATP + CoA + fa11 => PPi + AMP + fa11coa | cytosol | 6.2.1.3 | HMPREF0868_RS02855 and HMPREF0868_RS05405 and HMPREF0868_RS07130 and HMPREF0868_RS06285 and HMPREF0868_RS06810 | -
isoheptadecanoyl-1-acylglycerol-3-phosphate O-acyltransferase | fa11coa + 1-isoheptadecanoyl-sn-glycerol 3-phosphate => CoA + H+ + 1,2-diisoheptadecanoyl-sn-glycerol 3-phosphate | cytosol | 2.3.1.51 | HMPREF0868_RS03235 | -